Pathway: Monobactam biosynthesis - Mannheimia haemolytica USMARC_2286
KEGG pathway mhal00261
Organism: Mannheimia haemolytica USMARC_2286 (Prokaryotes > Bacteria > other Gammaproteobacteria > Mannheimia)
Genes are placed on KEGG's reference pathway by orthology. The organism may not use every step.
Class: Metabolism > Biosynthesis of other secondary metabolites

[Reactions]
  L-Aspartate => 4-Phospho-L-aspartate. ATP + L-Aspartate <=> ADP + 4-Phospho-L-aspartate (R00480, EC 2.7.2.4). Catalysed by aspartate kinase: N220_06495; bifunctional aspartokinase / homoserine dehydrogenase 1: thrA (N220_10325).
  Pyruvate + L-Aspartate 4-semialdehyde => (2S,4S)-4-Hydroxy-2,3,4,5-tetrahydrodipicolinate. L-Aspartate 4-semialdehyde + Pyruvate <=> (2S,4S)-4-Hydroxy-2,3,4,5-tetrahydrodipicolinate + H2O (R10147, EC 4.3.3.7). Catalysed by 4-hydroxy-tetrahydrodipicolinate synthase: N220_04080.
  (2S,4S)-4-Hydroxy-2,3,4,5-tetrahydrodipicolinate => 2,3,4,5-Tetrahydrodipicolinate. 2,3,4,5-Tetrahydrodipicolinate + NAD+ + H2O <=> (2S,4S)-4-Hydroxy-2,3,4,5-tetrahydrodipicolinate + NADH + H+ (R04198, EC 1.17.1.8). Catalysed by 4-hydroxy-tetrahydrodipicolinate reductase: N220_06785.
  (2S,4S)-4-Hydroxy-2,3,4,5-tetrahydrodipicolinate => 2,3,4,5-Tetrahydrodipicolinate. 2,3,4,5-Tetrahydrodipicolinate + NADP+ + H2O <=> (2S,4S)-4-Hydroxy-2,3,4,5-tetrahydrodipicolinate + NADPH + H+ (R04199, EC 1.17.1.8). Catalysed by 4-hydroxy-tetrahydrodipicolinate reductase: N220_06785.

[Other genes on the map]
  N220_05395: aspartate-semialdehyde dehydrogenase [K00133; EC 1.2.1.11]
